457421.0 (lanl/friendlyNets): Reactions with no subsystem (part 2 of 2)
Organism: Clostridiales bacterium 1_7_47FAA
221 reactions and 269 genes.

110. murein D,D-carboxypeptidase (murein5px4p) (periplasm) (rxn08890_c0), EC 3.4.16.4
   two disacharide linked murein units, pentapeptide crosslinked tetrapeptide (A2pm->D-ala) (middle of chain) + H2O ⇌ D-Alanine + two disacharide linked murein units, tetrapeptide corsslinked tetrapeptide (A2pm->D-ala) (middle of chain)  (cytosol)
   Genes: EEQ58984.1 or EEQ59812.1 or EEQ59203.1 or EEQ61879.1 or EEQ61918.1 or EEQ59155.1 or EEQ59685.1 or EEQ61349.1 or EEQ61417.1

111. D-alanine-poly(phosphoribitol) ligase (rxn10191_c0), EC 6.1.1.13
   45 ATP + 45 D-Alanine + Prenol-45n teichoic acid → 45 PPi + 45 AMP + 90 H+ + Prenol-45n teichoic acid-alanine substituted  (cytosol)

112. stearoyl-lipoteichoic acid synthesis (n=24), unlinked, D-alanine substituted (rxn10318_c0)
   24 ATP + 24 D-Alanine + Stearoyllipoteichoic acid (n=24), linked, unsubstituted → 24 PPi + 24 AMP + 48 H+ + Stearoyllipoteichoic acid (n=24), linked, D-alanine substituted  (cytosol)

113. murein D,D-endopeptidase (murein4px4p) (periplasm) (rxn08895_c0)
   two disacharide linked murein units, tetrapeptide corsslinked tetrapeptide (A2pm->D-ala) (middle of chain) + H2O ⇌ two linked disacharide tetrapeptide murein units (uncrosslinked, middle of chain)  (cytosol)
   Genes: EEQ58984.1 or EEQ59812.1 or EEQ59203.1 or EEQ61879.1 or EEQ61918.1 or EEQ59155.1 or EEQ59685.1 or EEQ61349.1 or EEQ61417.1

114. 3-hydroxyacyl-[acyl-carrier-protein] dehydratase (n-C18:1) (rxn07980_c0), EC 4.2.1.61
   (R)-3-hydroxy-cis-vacc-11-enoyl-[acyl-carrier protein] ⇌ trans-3-cis-11-vacceoyl-[acyl-carrier protein] + H2O  (cytosol)
   Genes: EEQ62329.1

115. alpha-N-arabinofuranosidase (rxn09988_c0), EC 3.2.1.55
   Arabinan + 2 H2O → 3 L-Arabinose  (cytosol)
   Genes: EEQ59059.1

116. CDP-diacylglycerol synthetase (n-C12:0) (rxn08306_c0), EC 2.7.7.41
   1,2-didodecanoyl-sn-glycerol 3-phosphate + CTP → CDP-1,2-didodecanoylglycerol + PPi + H+  (cytosol)
   Genes: EEQ56453.1

117. 7-methyl-3-oxo-octanoyl-ACP:NADP+ oxidoreductase (rxn05389_c0), EC 1.1.1.0
   7-methyl-3-oxo-octanoyl-ACP + NADPH + H+ ⇌ NADP + 7-methyl-3-hydroxy-octanoyl-ACP  (cytosol)
   Genes: EEQ59428.1 or EEQ57440.1 or EEQ56308.1 or EEQ58536.1 or EEQ58114.1

118. 7-methyl-3-hydroxy-octanoyl-ACP hydro-lyase (rxn05390_c0), EC 4.2.1.0
   7-methyl-3-hydroxy-octanoyl-ACP ⇌ 7-methyl-trans-oct-2-enoyl-ACP + H2O  (cytosol)
   Genes: EEQ62329.1

119. Acetyl-CoA:maltose O-acetyltransferase (rxn01133_c0), EC 2.3.1.79
   Acetyl-CoA + Maltose → Acetyl-maltose + CoA  (cytosol)
   Genes: EEQ56351.1 or EEQ57140.1

120. aminopeptidase (rxn12643_c0), EC 3.4.13.18
   Ala-Leu + H2O → L-Alanine + L-Leucine  (cytosol)
   Genes: EEQ57271.1 or EEQ62201.1 or EEQ60756.1 or EEQ58510.1 or EEQ58013.1 or EEQ60756.1

121. FACOAL170(anteiso) (rxn05251_c0), EC 6.2.1.3
   fa12 + ATP + CoA → fa12coa + PPi + AMP  (cytosol)
   Genes: EEQ59162.1 or EEQ62424.1 or EEQ60798.1 or EEQ60283.1 or EEQ58445.1 or EEQ62131.1

122. Protein biosynthesis (rxn13782_c0)
   → Protein biosynthesis  (cytosol)
   Genes: EEQ59134.1 or (EEQ60746.1 and EEQ56642.1 and EEQ58945.1 and EEQ61112.1 and EEQ59637.1 and EEQ62074.1 and EEQ62182.1 and EEQ61746.1 and EEQ62197.1 and EEQ62195.1 and EEQ56530.1 and EEQ61664.1 and EEQ62192.1 and EEQ60025.1 and EEQ62411.1 and EEQ62204.1 and EEQ62225.1 and (EEQ60747.1 or EEQ59447.1) and EEQ62186.1 and EEQ60024.1 and EEQ62183.1 and EEQ62178.1 and (EEQ56992.1 or EEQ56991.1 or EEQ59449.1) and EEQ62224.1 and EEQ62179.1 and EEQ61569.1 and EEQ59614.1 and EEQ61378.1 and EEQ62189.1 and EEQ59450.1 and EEQ60389.1 and EEQ59109.1 and EEQ61703.1 and EEQ62181.1 and EEQ59448.1 and EEQ62191.1 and EEQ56798.1 and EEQ62198.1 and EEQ61641.1 and EEQ62180.1 and EEQ56684.1 and EEQ62069.1 and EEQ61663.1 and EEQ62185.1 and EEQ56570.1 and EEQ60203.1 and EEQ62188.1 and EEQ61896.1 and EEQ62073.1 and EEQ62194.1 and EEQ59047.1 and EEQ62193.1 and EEQ61110.1 and EEQ58493.1 and EEQ56747.1 and EEQ60361.1 and EEQ62196.1 and EEQ62208.1 and EEQ62206.1 and EEQ60364.1 and EEQ58699.1 and EEQ61679.1 and EEQ58494.1 and EEQ56748.1 and EEQ62205.1 and EEQ62184.1 and EEQ56556.1 and EEQ62187.1 and EEQ61744.1 and EEQ62190.1) or EEQ62075.1 or EEQ62072.1

123. 14-methyl-3-oxo-pentadecanoyl-ACP:NADP+ oxidoreductase (rxn05430_c0), EC 1.1.1.0
   14-methyl-3-oxo-pentadecanoyl-ACP + NADPH + H+ ⇌ 14-methyl-3-hydroxy-pentadecanoyl-ACP + NADP  (cytosol)
   Genes: EEQ59428.1 or EEQ57440.1 or EEQ56308.1 or EEQ58536.1 or EEQ58114.1

124. fumarate reductase (rxn08528_c0), EC 1.3.99.1
   2-Demethylmenaquinol 8 + Fumarate ⇌ 2-Demethylmenaquinone 8 + Succinate  (cytosol)
   Genes: EEQ58505.1

125. fumarate reductase (rxn08527_c0), EC 1.3.99.1
   Menaquinol 8 + Fumarate ⇌ Menaquinone 8 + Succinate  (cytosol)
   Genes: EEQ58505.1

126. L-Lactate dehydrogenase (menaquinone) (rxn08793_c0), EC 1.1.2.3
   L-Lactate + Menaquinone 8 → Pyruvate + Menaquinol 8  (cytosol)
   Genes: EEQ59647.1

127. Dimethyl sulfoxide reductase (Menaquinol 8) (rxn08354_c0)
   DMSO + Menaquinol 8 ⇌ Methyl sulfide + H2O + Menaquinone 8  (cytosol)
   Genes: EEQ62310.1 or EEQ61040.1 or EEQ60682.1 or EEQ61094.1 or EEQ60501.1 or EEQ56578.1 or EEQ61095.1 or EEQ62311.1 or EEQ61039.1 or EEQ60681.1

128. Dimethyl sulfoxide reductase (Demethylmenaquinol 8) (rxn08356_c0)
   DMSO + 2-Demethylmenaquinol 8 ⇌ H2O + Methyl sulfide + 2-Demethylmenaquinone 8  (cytosol)
   Genes: EEQ62310.1 or EEQ61040.1 or EEQ60682.1 or EEQ61094.1 or EEQ60501.1 or EEQ56578.1 or EEQ61095.1 or EEQ62311.1 or EEQ61039.1 or EEQ60681.1

129. Trimethylamine N-oxide reductase (demethylmenaquinol 8) (rxn09315_c0)
   (CH3)3NO + H+ + 2-Demethylmenaquinol 8 ⇌ (CH3)3N + H2O + 2-Demethylmenaquinone 8  (cytosol)
   Genes: EEQ62310.1 or EEQ61040.1 or EEQ60682.1 or EEQ61094.1 or EEQ60501.1 or EEQ56578.1 or EEQ61095.1 or EEQ62311.1 or EEQ61039.1 or EEQ60681.1

130. S-adenosylmethione:2-demethylmenaquinone methyltransferase (rxn10094_c0)
   S-Adenosyl-L-methionine + 2-Demethylmenaquinone 8 → S-Adenosyl-homocysteine + H+ + Menaquinone 8  (cytosol)

131. Cobalt-precorrin-2 C(20)-methyltransferase (rxn04046_c0), EC 2.1.1.151
   S-Adenosyl-L-methionine + 2 H+ + Cobalt-precorrin 2 ⇌ Cobalt-precorrin 3 + S-Adenosyl-homocysteine  (cytosol)
   Genes: EEQ57322.1

132. polyphosphate kinase (rxn09176_c0), EC 2.7.4.1
   ATP + Phosphate ⇌ ADP + PPi  (cytosol)
   Genes: EEQ60923.1

133. dTDP-6-deoxy-L-mannose:NADP+ 4-oxidoreductase (rxn03269_c0), EC 1.1.1.133
   GDP-L-rhamnose + NADP ⇌ GDP-4-oxo-L-rhamnose + NADPH + H+  (cytosol)
   Genes: EEQ58304.1 or EEQ56751.1 or EEQ58671.1

134. 6-methyl-3-oxo-octanoyl-ACP:NADP+ oxidoreductase (rxn05364_c0), EC 1.1.1.0
   6-methyl-3-oxo-octanoyl-ACP + NADPH + H+ ⇌ NADP + 6-methyl-3-hydroxy-octanoyl-ACP  (cytosol)
   Genes: EEQ59428.1 or EEQ57440.1 or EEQ56308.1 or EEQ58536.1 or EEQ58114.1

135. 6-methyl-3-hydroxy-octanoyl-ACP hydro-lyase (rxn05365_c0), EC 4.2.1.0
   6-methyl-3-hydroxy-octanoyl-ACP ⇌ 6-methyl-trans-oct-2-enoyl-ACP + H2O  (cytosol)
   Genes: EEQ62329.1

136. CDP-diacylglycerol synthetase (n-C16:1) (rxn08310_c0), EC 2.7.7.41
   1,2-dihexadec-9-enoyl-sn-glycerol 3-phosphate + CTP → PPi + H+ + CDP-1,2-dihexadec-9-enoylglycerol  (cytosol)
   Genes: EEQ56453.1

137. anteisopentadecanoyl-phosphatidate cytidylyltransferase (rxn10224_c0), EC 2.7.7.41
   1,2-dianteisopentadecanoyl-sn-glycerol 3-phosphate + CTP → PPi + H+ + CDP-1,2-dianteisopentadecanoylglycerol  (cytosol)
   Genes: EEQ56453.1

138. N-Acetyl-D-glucosamine(anhydrous)N-Acetylmuramyl-tripeptide amidase (rxn08073_c0)
   N-Acetyl-D-glucosamine(anhydrous)N-Acetylmuramyl-tripeptide + H2O ⇌ L-alanine-D-glutamate-meso-2,6-diaminoheptanedioate + N-Acetyl-D-glucosamine(anhydrous)N-Acetylmuramic acid  (cytosol)
   Genes: EEQ57457.1 or EEQ59104.1 or EEQ57690.1 or EEQ58871.1

139. anhydrous-N-Acetylmuramyl-tripeptide amidase (rxn08123_c0)
   1,6-anhydrous-N-Acetylmuramyl-tripeptide + H2O ⇌ 1,6-anhydrous-N-Acetylmuramate + L-alanine-D-glutamate-meso-2,6-diaminoheptanedioate  (cytosol)
   Genes: EEQ57457.1 or EEQ59104.1 or EEQ57690.1 or EEQ58871.1

140. anhydrous-N-Acetylmuramyl-tetrapeptide amidase (rxn08124_c0)
   1,6-anhydrous-N-Acetylmuramyl-tetrapeptide + H2O ⇌ L-alanine-D-glutamate-meso-2,6-diaminoheptanedioate-D-alanine + 1,6-anhydrous-N-Acetylmuramate  (cytosol)
   Genes: EEQ57457.1 or EEQ59104.1 or EEQ57690.1 or EEQ58871.1

141. N-Acetyl-D-glucosamine(anhydrous)N-Acetylmuramyl-tetrapeptide amidase (rxn08076_c0)
   N-Acetyl-D-glucosamine(anhydrous)N-Acetylmuramyl-tetrapeptide + H2O ⇌ L-alanine-D-glutamate-meso-2,6-diaminoheptanedioate-D-alanine + N-Acetyl-D-glucosamine(anhydrous)N-Acetylmuramic acid  (cytosol)
   Genes: EEQ57457.1 or EEQ59104.1 or EEQ57690.1 or EEQ58871.1

142. 12-methyl-3-oxo-tetra-decanoyl-ACP:NADP+ oxidoreductase (rxn05376_c0), EC 1.1.1.0
   12-methyl-3-oxo-tetra-decanoyl-ACP + NADPH + H+ ⇌ NADP + 12-methyl-3-hydroxy-tetra-decanoyl-ACP  (cytosol)
   Genes: EEQ59428.1 or EEQ57440.1 or EEQ56308.1 or EEQ58536.1 or EEQ58114.1

143. 12-methyl-3-hydroxy-tetra-decanoyl-ACP hydro-lyase (rxn05377_c0), EC 4.2.1.0
   12-methyl-3-hydroxy-tetra-decanoyl-ACP ⇌ 12-methyl-trans-tetra-dec-2-enoyl-ACP + H2O  (cytosol)
   Genes: EEQ62329.1

144. iron (III) dicitrate transport via ABC system (rxn05557_c0)
   fe3 [extracellular space] + H2O [cytosol] + ATP [cytosol] + 2 Citrate [extracellular space] → fe3 [cytosol] + ADP [cytosol] + Phosphate [cytosol] + H+ [cytosol] + 2 Citrate [cytosol]
   Genes: EEQ59012.1

145. 14-methyl-3-oxo-hexa-decanoyl-ACP:NADP+ oxidoreductase (rxn05380_c0), EC 1.1.1.0
   14-methyl-3-oxo-hexa-decanoyl-ACP + NADPH + H+ ⇌ 14-methyl-3-hydroxy-hexa-decanoyl-ACP + NADP  (cytosol)
   Genes: EEQ59428.1 or EEQ57440.1 or EEQ56308.1 or EEQ58536.1 or EEQ58114.1

146. Fructoselysine Kinase (rxn08532_c0)
   ATP + fructoselysine → fructoselysine Phosphate + ADP  (cytosol)
   Genes: EEQ61143.1 or EEQ61146.1

147. NADH:hydrogen-peroxide oxidoreductase (rxn00066_c0), EC 1.11.1.1
   NADH + H2O2 + H+ → 2 H2O + NAD  (cytosol)
   Genes: EEQ60211.1 or EEQ57275.1 or EEQ60212.1 or EEQ61331.1

148. fatty-acid--CoA ligase (hexadecenoate), peroxisomal (rxn09450_c0)
   ATP + CoA + hexadecenoate → Hexadecenoyl-CoA + PPi + AMP  (cytosol)
   Genes: EEQ59162.1 or EEQ62424.1 or EEQ60798.1 or EEQ60283.1 or EEQ58445.1 or EEQ62131.1

149. 1-Deoxy-D-xylulose kinase (rxn08380_c0), EC 2.7.1.-
   1-Deoxy-D-xylulose + ATP → ADP + H+ + 1-deoxy-D-xylulose5-phosphate  (cytosol)
   Genes: EEQ59280.1 or EEQ57872.1 or EEQ59332.1

150. Maltodextrin glucosidase (dextrin) (rxn09989_c0)
   Dextrin + 5 H2O → 6 D-Glucose  (cytosol)
   Genes: EEQ57356.1

151. 3-Phospho-D-glyceroyl phosphate phosphohydrolase (rxn01103_c0), EC 3.6.1.7
   H2O + 1,3-Bisphospho-D-glycerate → Phosphate + H+ + 3-Phosphoglycerate  (cytosol)
   Genes: EEQ56319.1

152. 11-methyl-3-oxo-dodecanoyl-ACP:NADP+ oxidoreductase (rxn05397_c0), EC 1.1.1.0
   11-methyl-3-oxo-dodecanoyl-ACP + NADPH + H+ ⇌ 11-methyl-3-hydroxy-dodecanoyl-ACP + NADP  (cytosol)
   Genes: EEQ59428.1 or EEQ57440.1 or EEQ56308.1 or EEQ58536.1 or EEQ58114.1

153. 15-methyl-3-oxo-hexa-decanoyl-ACP:NADP+ oxidoreductase (rxn05405_c0), EC 1.1.1.0
   15-methyl-3-oxo-hexa-decanoyl-ACP + NADPH + H+ ⇌ 15-methyl-3-hydroxy-hexa-decanoyl-ACP + NADP  (cytosol)
   Genes: EEQ59428.1 or EEQ57440.1 or EEQ56308.1 or EEQ58536.1 or EEQ58114.1

154. ATP:D-fructose 6-phosphotransferase (rxn00547_c0), EC 2.7.1.1, 2.7.1.4
   D-Fructose + ATP → ADP + H+ + D-fructose-6-phosphate  (cytosol)
   Genes: EEQ58629.1 or EEQ59324.1 or EEQ62365.1 or EEQ61684.1

155. D-mannose-6-phosphate aldose-ketose-isomerase (rxn00559_c0), EC 5.3.1.8
   D-mannose-6-phosphate ⇌ D-fructose-6-phosphate  (cytosol)
   Genes: EEQ58162.1 or EEQ57466.1 or EEQ59542.1

156. D-glucose-6-phosphate aldose-ketose-isomerase (rxn00558_c0), EC 5.3.1.9
   D-glucose-6-phosphate ⇌ D-fructose-6-phosphate  (cytosol)
   Genes: EEQ59075.1

157. Arbutin 6-phosphate glucohydrolase (rxn08025_c0), EC 3.2.1.86
   H2O + Arbutin-6P ⇌ D-glucose-6-phosphate + Quinol  (cytosol)
   Genes: EEQ56407.1 or EEQ59861.1 or EEQ57027.1 or EEQ57109.1 or EEQ56879.1 or EEQ56857.1 or EEQ56352.1 or EEQ59928.1 or EEQ59950.1 or EEQ59798.1

158. 1-octadec-7-enoyl-sn-glycerol 3-phosphate O-acyltransferase (n-C18:1) (rxn08089_c0), EC 2.3.1.51
   Octadecenoyl-ACP + 1-octadec-11-enoyl-sn-glycerol 3-phosphate + H+ → 1,2-dioctadec-11-enoyl-sn-glycerol 3-phosphate + ACP  (cytosol)
   Genes: EEQ60919.1 or EEQ60376.1

159. CDP-diacylglycerol synthetase (n-C18:1) (rxn08312_c0), EC 2.7.7.41
   CTP + 1,2-dioctadec-11-enoyl-sn-glycerol 3-phosphate → PPi + H+ + CDP-1,2-dioctadec-11-enoylglycerol  (cytosol)
   Genes: EEQ56453.1

160. 6-phospho-beta-glucosidase (rxn09992_c0)
   H2O + Salicin-6P → D-glucose-6-phosphate + Saligenin  (cytosol)
   Genes: EEQ56407.1 or EEQ59861.1 or EEQ57027.1 or EEQ57109.1 or EEQ56879.1 or EEQ56857.1 or EEQ56352.1 or EEQ59928.1 or EEQ59950.1 or EEQ59798.1

161. anteisoheptadecanoyl-phosphatidate cytidylyltransferase (rxn10221_c0), EC 2.7.7.41
   1,2-dianteisoheptadecanoyl-sn-glycerol 3-phosphate + CTP → PPi + H+ + CDP-1,2-dianteisoheptadecanoylglycerol  (cytosol)
   Genes: EEQ56453.1

162. 3-hydroxyacyl-[acyl-carrier-protein] dehydratase (n-C18:0) (rxn07979_c0), EC 4.2.1.61
   R-3-Hydroxyoctadecanoyl-acyl-carrierprotein- ⇌ trans-octadec-2-enoyl-[acyl-carrier protein] + H2O  (cytosol)
   Genes: EEQ62329.1

163. 3-Oxooctodecanoyl-ACP:malonyl-[acyl-carrier-protein] C-acyltransferase (decarboxylating) (rxn05460_c0), EC 2.3.1.0
   hexadecanoyl-acp + Malonyl-acyl-carrierprotein- → CO2 + ACP + 3-Oxooctodecanoyl-ACP  (cytosol)
   Genes: EEQ62331.1

164. 3-Hydroxyoctodecanoyl-ACP:NADP+ oxidoreductase (rxn05461_c0), EC 1.1.1.0
   3-Oxooctodecanoyl-ACP + NADPH + H+ ⇌ 3-Hydroxyoctodecanoyl-ACP + NADP  (cytosol)
   Genes: EEQ62332.1 or EEQ59428.1 or EEQ57440.1 or EEQ56308.1 or EEQ58536.1 or EEQ58114.1

165. trans-Octodec-2-enoyl-ACP hydro-lyase (rxn05462_c0), EC 4.2.1.0
   3-Hydroxyoctodecanoyl-ACP ⇌ trans-Octodec-2-enoyl-ACP + H2O  (cytosol)
   Genes: EEQ62329.1

166. 9-methyl-3-oxo-decanoyl-ACP:NADP+ oxidoreductase (rxn05393_c0), EC 1.1.1.0
   9-methyl-3-oxo-decanoyl-ACP + NADPH + H+ ⇌ 9-methyl-3-hydroxy-decanoyl-ACP + NADP  (cytosol)
   Genes: EEQ59428.1 or EEQ57440.1 or EEQ56308.1 or EEQ58536.1 or EEQ58114.1

167. 9-methyl-3-hydroxy-decanoyl-ACP hydro-lyase (rxn05394_c0), EC 4.2.1.0
   9-methyl-3-hydroxy-decanoyl-ACP ⇌ 9-methyl-trans-dec-2-enoyl-ACP + H2O  (cytosol)
   Genes: EEQ62329.1

168. FACOAL140(ISO) (rxn05247_c0), EC 6.2.1.3
   fa1 + ATP + CoA → fa1coa + PPi + AMP  (cytosol)
   Genes: EEQ59162.1 or EEQ62424.1 or EEQ60798.1 or EEQ60283.1 or EEQ58445.1 or EEQ62131.1

169. CDP-diacylglycerol synthetase (n-C16:0) (rxn08309_c0), EC 2.7.7.41
   1,2-dihexadecanoyl-sn-glycerol 3-phosphate + CTP → PPi + H+ + CDP-1,2-dihexadecanoylglycerol  (cytosol)
   Genes: EEQ56453.1

170. PPTT (rxn03892_c0), EC 2.5.1.-, 2.5.1.33
   Isopentenyldiphosphate + pendp → PPi + H+ + all-trans-Hexaprenyl diphosphate  (cytosol)
   Genes: EEQ60226.1

171. trans-hexaprenyltranstransferase (rxn03891_c0), EC 2.5.1.-, 2.5.1.30
   Isopentenyldiphosphate + all-trans-Hexaprenyl diphosphate → all-trans-Heptaprenyl diphosphate + PPi + H+  (cytosol)
   Genes: EEQ60226.1

172. rxn12008 (rxn12008_c0), EC 2.5.1.-
   Isopentenyldiphosphate + all-trans-Heptaprenyl diphosphate → Farnesylfarnesylgeraniol + PPi + H+  (cytosol)

173. Glycerone phosphate phosphohydrolase (alkaline optimum) (rxn00743_c0), EC 3.1.3.1, 3.1.3.2
   H2O + Glycerone-phosphate → Phosphate + Glycerone  (cytosol)
   Genes: EEQ58738.1

174. FACOAL170(ISO) (rxn05252_c0), EC 6.2.1.3
   fa11 + ATP + CoA → fa11coa + PPi + AMP  (cytosol)
   Genes: EEQ59162.1 or EEQ62424.1 or EEQ60798.1 or EEQ60283.1 or EEQ58445.1 or EEQ62131.1

175. FACOAL150(ISO) (rxn05249_c0), EC 6.2.1.3
   fa3 + ATP + CoA → fa3coa + PPi + AMP  (cytosol)
   Genes: EEQ59162.1 or EEQ62424.1 or EEQ60798.1 or EEQ60283.1 or EEQ58445.1 or EEQ62131.1

176. isopentadecanoyl-phosphatidate cytidylyltransferase (rxn10223_c0), EC 2.7.7.41
   1,2-diisopentadecanoyl-sn-glycerol 3-phosphate + CTP → PPi + H+ + CDP-1,2-diisopentadecanoylglycerol  (cytosol)
   Genes: EEQ56453.1

177. 3-Hydroxy-2-methylpropanoate:NAD+ oxidoreductase (rxn01480_c0), EC 1.1.1.31
   3-Hydroxyisobutyrate + NAD ⇌ 3-Oxo-2-methylpropanoate + NADH + H+  (cytosol)
   Genes: EEQ60737.1

178. Dihydrolipoamide:NAD+ oxidoreductase (rxn01241_c0), EC 1.8.1.4
   Dihydrolipoamide + NAD ⇌ Lipoamide + NADH + H+  (cytosol)
   Genes: EEQ62298.1 or EEQ59236.1 or EEQ60587.1 or EEQ56613.1

179. murein D,D-endopeptidase (murein4px4px4p) (periplasm) (rxn08898_c0)
   three disacharide linked murein units (tetrapeptide crosslinked tetrapeptide (A2pm->D-ala) & tetrapeptide corsslinked tetrapeptide (A2pm->D-ala)) (middle of chain) + H2O ⇌ three disacharide linked murein units (tetrapeptide crosslinked tetrapeptide (A2pm->D-ala), one uncrosslinked tetrapaptide) (middle of chain)  (cytosol)
   Genes: EEQ58984.1 or EEQ59812.1 or EEQ59203.1 or EEQ61879.1 or EEQ61918.1 or EEQ59155.1 or EEQ59685.1 or EEQ61349.1 or EEQ61417.1

180. 6-methyl-3-oxo-heptanoyl-ACP:NADP+ oxidoreductase (rxn05414_c0), EC 1.1.1.0
   6-methyl-3-oxo-heptanoyl-ACP + NADPH + H+ ⇌ 6-methyl-3-hydroxy-heptanoyl-ACP + NADP  (cytosol)
   Genes: EEQ59428.1 or EEQ57440.1 or EEQ56308.1 or EEQ58536.1 or EEQ58114.1

181. 6-phospho-beta-D-glucosyl-(1->4)-D-glucose 6-phosphoglucohydrolase (rxn00608_c0), EC 3.2.1.86
   cellobiose 6-phoshate + H2O → D-Glucose + D-glucose-6-phosphate  (cytosol)
   Genes: EEQ56407.1 or EEQ59861.1 or EEQ57027.1 or EEQ57109.1 or EEQ56879.1 or EEQ56857.1 or EEQ56352.1 or EEQ59928.1 or EEQ59950.1 or EEQ59798.1

182. Undecaprenyl-diphospho-N-acetylmuramoyl-(N-acetylglucosamine)- (rxn03409_c0), EC 6.3.1.2
   ATP + NH3 + Undecaprenyl-diphospho-N-acetylmuramoyl--N-acetylglucosamine-L-ala-D-glu-meso-2-6-diaminopimeloyl-D-ala-D-ala → Undecaprenyl-diphospho-N-acetylmuramoyl-(N-acetylglucosamine)-L-alanyl-D-glutaminyl-meso-2,6-diaminopimeloyl-D-alanyl-D-alanine + ADP + Phosphate + H+  (cytosol)
   Genes: EEQ57695.1 or EEQ61786.1

183. 3-hydroxyacyl-[acyl-carrier-protein] dehydratase (n-C14:1) (rxn07977_c0), EC 4.2.1.61
   (R)-3-hydroxy-cis-myristol-7-eoyl-[acyl-carrier protein] ⇌ trans-3-cis-7-myristoleoyl-[acyl-carrier protein] + H2O  (cytosol)
   Genes: EEQ62329.1

184. 8-methyl-3-oxo-decanoyl-ACP:NADP+ oxidoreductase (rxn05368_c0), EC 1.1.1.0
   8-methyl-3-oxo-decanoyl-ACP + NADPH + H+ ⇌ 8-methyl-3-hydroxy-decanoyl-ACP + NADP  (cytosol)
   Genes: EEQ59428.1 or EEQ57440.1 or EEQ56308.1 or EEQ58536.1 or EEQ58114.1

185. 4-methyl-3-oxo-hexanoyl-ACP:NADP+ oxidoreductase (rxn05360_c0), EC 1.1.1.0
   4-methyl-3-oxo-hexanoyl-ACP + NADPH + H+ ⇌ 4-methyl-3-hydroxy-hexanoyl-ACP + NADP  (cytosol)
   Genes: EEQ59428.1 or EEQ57440.1 or EEQ56308.1 or EEQ58536.1 or EEQ58114.1

186. Cystathionine L-homocysteine-lyase (deaminating) (rxn00950_c0), EC 4.4.1.8
   Cystathionine + H2O → NH3 + Pyruvate + Homocysteine  (cytosol)
   Genes: EEQ60820.1 or EEQ60420.1 or EEQ60782.1 or EEQ62315.1 or EEQ59316.1

187. 4-amino-2-methyl-5-phosphomethylpyrimidine synthetase (rxn08131_c0)
   H2O + NAD + AIR ⇌ NADH + 2 Formate + 4 H+ + 4-Amino-5-phosphomethyl-2-methylpyrimidine  (cytosol)
   Genes: EEQ56882.1

188. isoheptadecanoyl-phosphatidate cytidylyltransferase (rxn10220_c0), EC 2.7.7.41
   1,2-diisoheptadecanoyl-sn-glycerol 3-phosphate + CTP → PPi + H+ + CDP-1,2-diisoheptadecanoylglycerol  (cytosol)
   Genes: EEQ56453.1

189. 10-methyl-3-oxo-dodecanoyl-ACP:NADP+ oxidoreductase (rxn05372_c0), EC 1.1.1.0
   10-methyl-3-oxo-dodecanoyl-ACP + NADPH + H+ ⇌ 10-methyl-3-hydroxy-dodecanoyl-ACP + NADP  (cytosol)
   Genes: EEQ59428.1 or EEQ57440.1 or EEQ56308.1 or EEQ58536.1 or EEQ58114.1

190. 12-methyl-3-oxo-tridecanoyl-ACP:NADP+ oxidoreductase (rxn05426_c0), EC 1.1.1.0
   12-methyl-3-oxo-tridecanoyl-ACP + NADPH + H+ ⇌ 12-methyl-3-hydroxy-tridecanoyl-ACP + NADP  (cytosol)
   Genes: EEQ59428.1 or EEQ57440.1 or EEQ56308.1 or EEQ58536.1 or EEQ58114.1

191. polyphosphate kinase (rxn00104_c0), EC 2.7.4.1
   ATP + PPi + H+ ⇌ ADP + Triphosphate  (cytosol)
   Genes: EEQ60923.1

192. adenylate kinase (Inorganic triphosphate) (rxn10052_c0)
   AMP + Triphosphate ⇌ ADP + PPi  (cytosol)
   Genes: EEQ62200.1

193. rxn42230_c0, EC 2.5.1.17
   Reduced-Flavoproteins + 2 Cbi(II) + 2 ATP ⇌ Oxidized-Flavoproteins + 3 H+ + 2 Triphosphate + 2 Adenosyl cobinamide  (cytosol)
   Genes: EEQ61591.1 or EEQ60366.1

194. fatty-acid--CoA ligase (octadecenoate) (rxn09448_c0)
   octadecenoate + ATP + CoA → Octadecenoyl-CoA + PPi + AMP  (cytosol)
   Genes: EEQ59162.1 or EEQ62424.1 or EEQ60798.1 or EEQ60283.1 or EEQ58445.1 or EEQ62131.1

195. Nucleoside triphosphate pyrophosphorylase (dttp) (rxn09014_c0), EC 3.6.1.-
   H2O + TTP → PPi + 2 H+ + dTMP  (cytosol)
   Genes: EEQ59141.1

196. (S)-2-Aceto-2-hydroxybutanoate pyruvate-lyase (carboxylating) (rxn03194_c0), EC 2.2.1.6
   2-Oxobutyrate + 2-Hydroxyethyl-ThPP ⇌ TPP + 2-Aceto-2-hydroxybutanoate  (cytosol)
   Genes: EEQ60341.1 and EEQ58354.1

197. 4-(phosphonooxy)threonine:NAD oxidoreductase (rxn11663_c0), EC 1.1.1.262
   NAD + 4-(Phosphonooxy)-threonine → 3-Amino-2-oxopropyl phosphate + NADH + CO2  (cytosol)
   Genes: EEQ58856.1

198. rxn04132 (rxn04132_c0)
   5-Hydroxyisourate + H2O → CO2 + H+ + (R)-Allantoin  (cytosol)

199. rxn04133 (rxn04133_c0)
   H2O + 5-Hydroxyisourate → CO2 + H+ + Allantoin  (cytosol)

200. Allantoin amidohydrolase (rxn01748_c0), EC 3.5.2.5
   Allantoin + H2O ⇌ Allantoate  (cytosol)
   Genes: EEQ56303.1

201. RXN-13329 (rxn23589_c0)
   NH3 + Glyoxalate → H2O + Iminoglycine  (cytosol)

202. enterobactin Fe(III) binding (spontaneous) (rxn08502_e0)
   Enterobactin + fe3 → Fe-enterochlin  (extracellular space)

203. O-Succinylbenzoyl-CoA 1,4-dihydroxy-2-naphthoate-lyase (rxn02898_c0), EC 4.1.3.36
   Succinylbenzoyl-CoA → CoA + 1-4-Dihydroxy-2-naphthoate  (cytosol)

204. TECA4S (rxn10197_c0)
   30 UDP-N-acetyl-D-galactosamine + H2O + 30 UDP-glucose → 30 UDP + 30 H+ + 30 UMP + tcam  (cytosol)

205. stearoyl-UDP-glucosyltransferase (monoglucosyl) (rxn10282_c0)
   1,2-Diacyl-sn-glycerol dioctadecanoyl + UDP-glucose → Monoglucosyl-1,2 distearoylglycerol + UDP  (cytosol)

206. stearoyl-UDP-glucosyltransferase (diglucosyl) (rxn10273_c0)
   UDP-glucose + Monoglucosyl-1,2 distearoylglycerol → UDP + Diglucosyl-1,2 distearoylglycerol  (cytosol)

207. stearoyl-lipoteichoic acid synthesis (n=24), linked, unsubstituted (rxn10291_c0), EC 2.7.8.12
   Diglucosyl-1,2 distearoylglycerol + 24 CDPglycerol → 24 CMP + 24 H+ + Stearoyllipoteichoic acid (n=24), linked, unsubstituted  (cytosol)

208. stearoyl-lipoteichoic acid synthesis (n=24), linked, N-acetylglucosamine substituted (rxn10309_c0), EC 2.7.8.-
   24 UDP-N-acetylglucosamine + Stearoyllipoteichoic acid (n=24), linked, unsubstituted → 24 UDP + Stearoyllipoteichoic acid (n=24), linked, N-acetyl-D-glucosamine  (cytosol)

209. stearoyl-lipoteichoic acid synthesis (n=24), linked, glucose substituted (rxn10300_c0), EC 2.4.1.52
   24 UDP-glucose + Stearoyllipoteichoic acid (n=24), linked, unsubstituted → 24 UDP + Stearoyllipoteichoic acid (n=24), linked, glucose substituted  (cytosol)

210. diacylglycerol kinase (n-C18:0) (rxn08299_c0), EC 2.7.1.107
   ATP + 1,2-Diacyl-sn-glycerol dioctadecanoyl → ADP + 1,2-dioctadecanoyl-sn-glycerol 3-phosphate  (cytosol)

211. CDP-diacylglycerol synthetase (n-C18:0) (rxn08311_c0), EC 2.7.7.41
   1,2-dioctadecanoyl-sn-glycerol 3-phosphate + CTP → CDP-1,2-dioctadecanoylglycerol + PPi + H+  (cytosol)
   Genes: EEQ56453.1

212. Adenosine 3',5'-bisphosphate 3'-phosphohydrolase (rxn00137_c0), EC 3.1.3.7
   H2O + Adenosine 3-5-bisphosphate → Phosphate + AMP  (cytosol)

213. CDP-glycerol:poly(glycerophosphate) glycerophosphotransferase (rxn10192_c0), EC 2.7.8.12
   45 CDPglycerol + N-Acetyl-beta-D-mannosaminyl-1,4-N-acetyl-D- glucosaminyldiphosphoundecaprenol → 45 CMP + 45 H+ + Prenol-45n teichoic acid  (cytosol)

214. Poly(glycerol-phosphate) alpha-glucosyltransferase (rxn10193_c0), EC 2.4.1.52
   45 UDP-glucose + Prenol-45n teichoic acid → 45 UDP + Prenol-45n teichoic acid-glucose substituted  (cytosol)

215. CYSTATHIONASE-RXN (rxn19346_c0)
   H2O + (2R)-2-azaniumyl-4-{[(2R)-2-azaniumyl-2-carboxylatoethyl]sulfanyl}butanoate → L-Cysteine + L-Homoserine  (cytosol)

216. 4-amino-2-methyl-5-phosphomethylpyrimidine synthetase (rxn10095_c0)
   H2O + AIR → 2 Formate + 4 H+ + 4-Amino-5-phosphomethyl-2-methylpyrimidine  (cytosol)

217. O3-acetyl-L-serine:thiosulfate 2-amino-2-carboxyethyltransferase (reducing, L-cysteine-forming) (rxn05733_c0), EC 2.5.1.47, 2.5.1.49
   H2S2O3 + O-Acetyl-L-serine + trdrd → Sulfite + Acetate + H+ + L-Cysteine + trdox  (cytosol)
   Genes: EEQ62305.1

218. peptide-methionine:thioredoxin-disulfide S-oxidoreductase (rxn07438_c0), EC 1.8.4.12
   Peptide-L-methionine + H2O + trdox ⇌ Peptide-L-methionine (R)-S-oxide + trdrd  (cytosol)
   Genes: EEQ61731.1

219. hydrogen peroxide reductase (thioredoxin) (rxn09296_c0), EC 1.11.1.-
   H2O2 + trdrd → 2 H2O + trdox  (cytosol)
   Genes: EEQ59627.1

220. biotin-carboxyl-carrier-protein:carbon-dioxide ligase (ADP-forming) (rxn06672_c0), EC 6.3.4.14
   H2CO3 + Holo-[carboxylase] + ATP → Carboxybiotin-carboxyl-carrier protein + ADP + Phosphate + H+  (cytosol)
   Genes: EEQ62330.1 and EEQ60247.1 and EEQ62328.1

221. Acetyl-CoA:carbon-dioxide ligase (ADP-forming) (rxn06673_c0), EC 6.4.1.2
   Acetyl-CoA + Carboxybiotin-carboxyl-carrier protein → Malonyl-CoA + Holo-[carboxylase]  (cytosol)
   Genes: EEQ58480.1 and (EEQ58480.1 or EEQ62327.1)